Cardiolipin Biosynthesis CL(14:0/16:0/18:0/24:0) (SMP0199763, PW201456)

Organism: Homo sapiens
Category: Metabolite Pathway / Metabolic

Description:
Cardiolipin (CL) is an important component of the inner mitochondrial membrane where it constitutes about 20% of the total lipid composition. It is essential for the optimal function of numerous enzymes that are involved in mitochondrial energy metabolism (Wikipedia). Cardiolipin biosynthesis occurs mainly in the mitochondria, but there also exists an alternative synthesis route for CDP-diacylglycerol that takes place in the endoplasmic reticulum. This second route may supplement this pathway. All membrane-localized enzymes are coloured dark green in the image. First, dihydroxyacetone phosphate (or glycerone phosphate) from glycolysis is used by the cytosolic enzyme glycerol-3-phosphate dehydrogenase [NAD(+)] to synthesize sn-glycerol 3-phosphate. Second, the mitochondrial outer membrane enzyme glycerol-3-phosphate acyltransferase esterifies an acyl-group to the sn-1 position of sn-glycerol 3-phosphate to form 1-acyl-sn-glycerol 3-phosphate (lysophosphatidic acid or LPA). Third, the enzyme 1-acyl-sn-glycerol-3-phosphate acyltransferase converts LPA into phosphatidic acid (PA or 1,2-diacyl-sn-glycerol 3-phosphate) by esterifying an acyl-group to the sn-2 position of the glycerol backbone. PA is then transferred to the inner mitochondrial membrane to continue cardiolipin synthesis. Fourth, magnesium-dependent phosphatidate cytidylyltransferase catalyzes the conversion of PA into CDP-diacylglycerol. Fifth, CDP-diacylglycerol--glycerol-3-phosphate 3-phosphatidyltransferase synthesizes phosphatidylglycerophosphate (PGP). Sixth, phosphatidylglycerophosphatase and protein-tyrosine phosphatase dephosphorylates PGP to form phosphatidylglycerol (PG). Last, cardiolipin synthase catalyzes the synthesis of cardiolipin by transferring a phosphatidyl group from a second CDP-diacylglycerol to PG. It requires a divalent metal cation cofactor.

Reactions among these elements:
1. Dihydroxyacetone phosphate + NADH => Glycerol 3-phosphate + NAD; catalysed by Glycerol-3-phosphate dehydrogenase [NAD(+)], cytoplasmic (GPD1)
2. CDP-DG(14:0/16:0) + Glycerol 3-phosphate => PGP(14:0/16:0) + Cytidine monophosphate; catalysed by CDP-diacylglycerol--glycerol-3-phosphate 3-phosphatidyltransferase, mitochondrial
3. Tetradecanoyl-CoA  + Glycerol 3-phosphate => Coenzyme A + LysoPA(14:0/0:0); catalysed by Glycerol-3-phosphate acyltransferase (GPAM), glycerol-3-phosphate acyltransferase

Proteins:
Glycerol-3-phosphate dehydrogenase [NAD(+)], cytoplasmic (GPD1, P21695); 1-Acyl-sn-glycerol-3-phosphate acyltransferase epsilon (AGPAT5, Q9NUQ2); Phosphatidate cytidylyltransferase 2 (CDS2, O95674); CDP-diacylglycerol--glycerol-3-phosphate 3-phosphatidyltransferase, mitochondrial (PGS1, Q32NB8); Phosphatidylglycerophosphatase and protein-tyrosine phosphatase 1 (PTPMT1, Q8WUK0); Cardiolipin synthase (CRLS1, Q9UJA2); Glycerol-3-phosphate acyltransferase

Genes in the diagram:
GPAM

Metabolites:
CDP-DG(14:0/16:0); CDP-DG(18:0/24:0); CL(14:0/16:0/18:0/24:0); Coenzyme A; Cytidine monophosphate; Cytidine triphosphate; Dihydroxyacetone phosphate; Glycerol 3-phosphate; Hydrogen Ion; LysoPA(14:0/0:0); NAD; NADH; PA(14:0/16:0); PG(16:0/16:0); PGP(14:0/16:0); Phosphate; Pyrophosphate; Tetradecanoyl-CoA ; Water

References:
PMID 16678169, PMID 21173190, PMID 22409430, PMID 18238778, PMID 16460752, PMID 24549054, PMID 7772607, PMID 14702039, PMID 17974005